A KEGG organism pathway
Organism: Mycolicibacterium alvei (Prokaryotes > Bacteria > Actinomycetota > Mycolicibacterium)
Derived from the reference map by orthology, which does not show that the pathway is active here.
Only part of this genome's gene assignments is listed here. (part 1 of 3)

Reaction sequence 1:
Step 1: beta-D-Glucose 6-phosphate <=> D-Glucono-1,5-lactone 6-phosphate. beta-D-Glucose 6-phosphate + NADP+ <=> D-Glucono-1,5-lactone 6-phosphate + NADPH + H+ (R02736, EC 1.1.1.363, 1.1.1.49). Catalysed by glucose-6-phosphate 1-dehydrogenase: zwf (MALV_10360). Alternatively: beta-D-Glucose 6-phosphate + NAD+ <=> D-Glucono-1,5-lactone 6-phosphate + NADH + H+ (R10907, EC 1.1.1.363). Catalysed by glucose-6-phosphate 1-dehydrogenase: zwf.
Step 2: D-Glucono-1,5-lactone 6-phosphate <=> 6-Phospho-D-gluconate. D-Glucono-1,5-lactone 6-phosphate + H2O <=> 6-Phospho-D-gluconate (R02035, EC 3.1.1.31). Catalysed by 6-phosphogluconolactonase: pgl (MALV_10380).
Step 3: 6-Phospho-D-gluconate <=> D-Ribulose 5-phosphate. 6-Phospho-D-gluconate + NADP+ <=> D-Ribulose 5-phosphate + CO2 + NADPH + H+ (R01528, EC 1.1.1.44). Catalysed by 6-phosphogluconate dehydrogenase: gnd (MALV_06140), MALV_35070. Alternatively: 6-Phospho-D-gluconate + NAD+ <=> D-Ribulose 5-phosphate + CO2 + NADH + H+ (R10221, EC 1.1.1.343). Catalysed by 6-phosphogluconate dehydrogenase: gnd, MALV_35070.
Step 4: D-Ribulose 5-phosphate <=> D-Xylulose 5-phosphate (R01529, EC 5.1.3.1). Catalysed by ribulose-phosphate 3-epimerase: rpe (MALV_10590).
Step 5: From the product of step 3: D-Ribulose 5-phosphate <=> D-Ribose 5-phosphate. D-Ribose 5-phosphate <=> D-Ribulose 5-phosphate (R01056, EC 5.3.1.6). Catalysed by ribose 5-phosphate isomerase B: MALV_54620.
Step 6: D-Ribose 5-phosphate + D-Xylulose 5-phosphate <=> Sedoheptulose 7-phosphate + D-Glyceraldehyde 3-phosphate. Sedoheptulose 7-phosphate + D-Glyceraldehyde 3-phosphate <=> D-Ribose 5-phosphate + D-Xylulose 5-phosphate (R01641, EC 2.2.1.1). Catalysed by transketolase: tkt (MALV_10340).
Step 7: Sedoheptulose 7-phosphate + D-Glyceraldehyde 3-phosphate <=> D-Erythrose 4-phosphate + D-Fructose 6-phosphate (R08575, EC 2.2.1.2). Catalysed by transaldolase: tal (MALV_10350).
Step 8: D-Erythrose 4-phosphate + D-Xylulose 5-phosphate <=> D-Fructose 6-phosphate + D-Glyceraldehyde 3-phosphate. D-Fructose 6-phosphate + D-Glyceraldehyde 3-phosphate <=> D-Erythrose 4-phosphate + D-Xylulose 5-phosphate (R01067, EC 2.2.1.1). Catalysed by transketolase: tkt.
Step 9: D-Fructose 6-phosphate <=> alpha-D-Glucose 6-phosphate. alpha-D-Glucose 6-phosphate <=> D-Fructose 6-phosphate (R13199, EC 5.3.1.9). Catalysed by glucose-6-phosphate isomerase: pgi (MALV_45990).
Step 10: alpha-D-Glucose 6-phosphate <=> beta-D-Glucose 6-phosphate (R02739, EC 5.3.1.9). Catalysed by glucose-6-phosphate isomerase: pgi.

Reaction sequence 2 (genes listed for only part of it):
Step 1: trans-Cinnamate <=> cis-3-(3-Carboxyethenyl)-3,5-cyclohexadiene-1,2-diol. trans-Cinnamate + Oxygen + NADH + H+ <=> cis-3-(3-Carboxyethenyl)-3,5-cyclohexadiene-1,2-diol + NAD+ (R06783, EC 1.14.12.19). Catalysed by 3-phenylpropionate/trans-cinnamate dioxygenase ferredoxin reductase component: MALV_06410, MALV_40650.
Step 2: cis-3-(3-Carboxyethenyl)-3,5-cyclohexadiene-1,2-diol <=> trans-2,3-Dihydroxycinnamate. Reaction R06785.
Step 3: From the substrate of step 1: trans-Cinnamate => trans-3-Hydroxycinnamate. Reaction R06781.
Step 4: trans-3-Hydroxycinnamate <=> trans-2,3-Dihydroxycinnamate. trans-3-Hydroxycinnamate + Oxygen + NADH + H+ <=> trans-2,3-Dihydroxycinnamate + H2O + NAD+ (R06787, EC 1.14.13.127). Catalysed by 3-(3-hydroxy-phenyl)propionate hydroxylase: mhpA_1 (MALV_37320), mhpA_2 (MALV_51950).
Step 5: trans-2,3-Dihydroxycinnamate <=> 2-Hydroxy-6-ketononatrienedioate. trans-2,3-Dihydroxycinnamate + Oxygen <=> 2-Hydroxy-6-ketononatrienedioate (R06788, EC 1.13.11.16). Catalysed by 2,3-dihydroxyphenylpropionate 1,2-dioxygenase: mhpB_1 (MALV_21080), mhpB_2 (MALV_51960).
Step 6: 2-Hydroxy-6-ketononatrienedioate <=> 2-Hydroxy-2,4-pentadienoate. 2-Hydroxy-6-ketononatrienedioate + H2O <=> 2-Hydroxy-2,4-pentadienoate + Fumarate (R06789, EC 3.7.1.14). Catalysed by 2-hydroxy-6-oxonona-2,4-dienedioate hydrolase: MALV_51940, MALV_53090.
Step 7: 2-Hydroxy-2,4-pentadienoate <=> 4-Hydroxy-2-oxopentanoate. 2-Hydroxy-2,4-pentadienoate + H2O <=> 4-Hydroxy-2-oxopentanoate (R02601, EC 4.2.1.80). Catalysed by 2-keto-4-pentenoate hydratase: MALV_42700.
Step 8: 4-Hydroxy-2-oxopentanoate <=> Acetaldehyde. Acetaldehyde + Pyruvate <=> 4-Hydroxy-2-oxopentanoate (R00750, EC 4.1.3.39). Catalysed by 4-hydroxy 2-oxovalerate aldolase: bphI-2 (MALV_42720).
Step 9: Acetaldehyde <=> Acetyl-CoA. Acetaldehyde + CoA + NAD+ <=> Acetyl-CoA + NADH + H+ (R00228, EC 1.2.1.10). Catalysed by acetaldehyde dehydrogenase: mhpF (MALV_42710).

Reaction sequence 3:
Step 1: L-Aspartate <=> 4-Phospho-L-aspartate. ATP + L-Aspartate <=> ADP + 4-Phospho-L-aspartate (R00480, EC 2.7.2.4). Catalysed by aspartate kinase: ask (MALV_39850).
Step 2: 4-Phospho-L-aspartate <=> L-Aspartate 4-semialdehyde. L-Aspartate 4-semialdehyde + Orthophosphate + NADP+ <=> 4-Phospho-L-aspartate + NADPH + H+ (R02291, EC 1.2.1.11). Catalysed by aspartate-semialdehyde dehydrogenase: asd (MALV_39860).
Step 3: L-Aspartate 4-semialdehyde <=> L-2,4-Diaminobutanoate. L-Glutamate + L-Aspartate 4-semialdehyde <=> 2-Oxoglutarate + L-2,4-Diaminobutanoate (R06977, EC 2.6.1.76). Catalysed by diaminobutyrate-2-oxoglutarate transaminase: ectB (MALV_03880).
Step 4: L-2,4-Diaminobutanoate <=> N(gamma)-Acetyldiaminobutyrate. L-2,4-Diaminobutanoate + Acetyl-CoA <=> N(gamma)-Acetyldiaminobutyrate + CoA (R06978, EC 2.3.1.178). Catalysed by L-2,4-diaminobutyric acid acetyltransferase: ectA (MALV_03870).
Step 5: N(gamma)-Acetyldiaminobutyrate <=> Ectoine. N(gamma)-Acetyldiaminobutyrate <=> H2O + Ectoine (R06979, EC 4.2.1.108). Catalysed by L-ectoine synthase: ectC (MALV_03890).

Reaction sequence 4:
Step 1: Sulfate <=> Adenylyl sulfate. ATP + Sulfate <=> Diphosphate + Adenylyl sulfate (R00529, EC 2.7.7.4). Catalysed by bifunctional enzyme CysN/CysC: cysNC (MALV_50720); sulfate adenylyltransferase subunit 2: cysD (MALV_50710).
Step 2: Adenylyl sulfate <=> 3'-Phosphoadenylyl sulfate. ATP + Adenylyl sulfate <=> ADP + 3'-Phosphoadenylyl sulfate (R00509, EC 2.7.1.25). Catalysed by bifunctional enzyme CysN/CysC: cysNC.
Step 3: 3'-Phosphoadenylyl sulfate <=> Sulfite. Thioredoxin + 3'-Phosphoadenylyl sulfate <=> Thioredoxin disulfide + Sulfite + Adenosine 3',5'-bisphosphate (R02021, EC 1.8.4.8). Catalysed by phosphoadenosine phosphosulfate reductase: cysH (MALV_00710).
Step 4: Sulfite <=> Hydrogen sulfide. Hydrogen sulfide + 3 NADP+ + 3 H2O <=> Sulfite + 3 NADPH + 3 H+ (R00858, EC 1.8.1.2). Catalysed by sulfite reductase (NADPH) flavoprotein alpha-component: MALV_03420. Alternatively: Hydrogen sulfide + 6 Oxidized ferredoxin + 3 H2O <=> Sulfite + 6 Reduced ferredoxin + 6 H+ (R00859, EC 1.8.7.1). Catalysed by sulfite reductase (ferredoxin): MALV_00720.

Reaction sequence 5 (genes listed for only part of it):
Step 1: Oxaloacetate + Propanoyl-CoA <=> 2-Methylcitrate. 2-Methylcitrate + CoA <=> Propanoyl-CoA + Oxaloacetate + H2O (R00931, EC 2.3.3.5). Catalysed by 2-methylcitrate synthase: gltA1 (MALV_54270).
Step 2: 2-Methylcitrate <=> 2-Methyl-trans-aconitate. Reaction R11263.
Step 3: 2-Methyl-trans-aconitate <=> (Z)-But-2-ene-1,2,3-tricarboxylate. Reaction R11264.
* Alternative to steps 2-3: 2-Methylcitrate <=> (Z)-But-2-ene-1,2,3-tricarboxylate. 2-Methylcitrate <=> (Z)-But-2-ene-1,2,3-tricarboxylate + H2O (R04424, EC 4.2.1.79). Catalysed by 2-methylcitrate dehydratase: MALV_54250.
Step 4: (Z)-But-2-ene-1,2,3-tricarboxylate <=> (2S,3R)-3-Hydroxybutane-1,2,3-tricarboxylate. (2S,3R)-3-Hydroxybutane-1,2,3-tricarboxylate <=> (Z)-But-2-ene-1,2,3-tricarboxylate + H2O (R04425, EC 4.2.1.99). Catalysed by aconitate hydratase A / 2-methylisocitrate dehydratase: acnA (MALV_10120), MALV_32450.
Step 5: (2S,3R)-3-Hydroxybutane-1,2,3-tricarboxylate <=> Succinate. (2S,3R)-3-Hydroxybutane-1,2,3-tricarboxylate <=> Pyruvate + Succinate (R00409, EC 4.1.3.30). Catalysed by isocitrate/methylisocitrate lyase: aceA_1 (MALV_05580), aceA_2 (MALV_27730); methylisocitrate lyase: prpB (MALV_54260).
Step 6: Succinate <=> Fumarate. Quinone + Succinate <=> Hydroquinone + Fumarate (R02164, EC 1.3.5.1). Catalysed by succinate dehydrogenase flavoprotein subunit: sdhA_1 (MALV_20790), sdhA_2 (MALV_32410); succinate dehydrogenase iron-sulfur subunit: sdhB (MALV_20800), MALV_32420; succinate dehydrogenase cytochrome b subunit: sdhC (MALV_20770); succinate dehydrogenase membrane anchor subunit: MALV_20780.
Step 7: Fumarate <=> (S)-Malate. (S)-Malate <=> Fumarate + H2O (R01082, EC 4.2.1.2). Catalysed by fumarate hydratase, class II: fumC (MALV_48420).
Step 8: (S)-Malate <=> Oxaloacetate. (S)-Malate + Quinone <=> Oxaloacetate + Hydroquinone (R00361, EC 1.1.5.4). Catalysed by malate dehydrogenase (quinone): mqo (MALV_14010).

Reaction sequence 6:
Step 1: Nitrate <=> Nitrite. Nitrite + Acceptor + H2O <=> Nitrate + Reduced acceptor (R00798, EC 1.7.99.-). Catalysed by nitrate reductase / nitrite oxidoreductase, alpha subunit: MALV_49240; nitrate reductase / nitrite oxidoreductase, beta subunit: narH (MALV_49250); nitrate reductase gamma subunit: narI (MALV_49270). Alternatively: Nitrate + Hydroquinone <=> Nitrite + Quinone + H2O (R09497, EC 1.7.5.1). Catalysed by nitrate reductase / nitrite oxidoreductase, alpha subunit: MALV_49240; nitrate reductase / nitrite oxidoreductase, beta subunit: narH; nitrate reductase gamma subunit: narI.
Step 2: Nitrite <=> Ammonia. Ammonia + 3 NAD+ + 2 H2O <=> Nitrite + 3 NADH + 3 H+ (R00787, EC 1.7.1.15). Catalysed by nitrite reductase (NADH) large subunit: nirB (MALV_32330); nitrite reductase (NADH) small subunit: MALV_32320.

Reaction sequence 7:
Step 1: Acetyl-CoA <=> Acetyl phosphate. Acetyl-CoA + Orthophosphate <=> CoA + Acetyl phosphate (R00230, EC 2.3.1.8). Catalysed by phosphate acetyltransferase: pta (MALV_29780).
Step 2: Acetyl phosphate <=> Acetate. ATP + Acetate <=> ADP + Acetyl phosphate (R00315, EC 2.7.2.1). Catalysed by acetate kinase: ackA (MALV_29770).

Reaction sequence 8 (genes listed for only part of it):
Step 1: CO2 + D-Ribulose 1,5-bisphosphate <=> 3-Phospho-D-glycerate. Reaction R00024.
Step 2: 3-Phospho-D-glycerate <=> 3-Phospho-D-glyceroyl phosphate. ATP + 3-Phospho-D-glycerate <=> ADP + 3-Phospho-D-glyceroyl phosphate (R01512, EC 2.7.2.3). Catalysed by phosphoglycerate kinase: pgk (MALV_10450).
Step 3: 3-Phospho-D-glyceroyl phosphate <=> D-Glyceraldehyde 3-phosphate. D-Glyceraldehyde 3-phosphate + Orthophosphate + NAD+ <=> 3-Phospho-D-glyceroyl phosphate + NADH + H+ (R01061, EC 1.2.1.12). Catalysed by glyceraldehyde 3-phosphate dehydrogenase (phosphorylating): gapA (MALV_10460), MALV_32090.
Step 4: D-Glyceraldehyde 3-phosphate <=> Glycerone phosphate (R01015, EC 5.3.1.1). Catalysed by triosephosphate isomerase (TIM): tpiA (MALV_10440).
Step 5: D-Glyceraldehyde 3-phosphate + Glycerone phosphate <=> D-Fructose 1,6-bisphosphate. D-Fructose 1,6-bisphosphate <=> Glycerone phosphate + D-Glyceraldehyde 3-phosphate (R01068, EC 4.1.2.13). Catalysed by fructose-bisphosphate aldolase, class I: MALV_07090; fructose-bisphosphate aldolase, class II: fbaA (MALV_30030).
Step 6: D-Fructose 1,6-bisphosphate <=> D-Fructose 6-phosphate. D-Fructose 1,6-bisphosphate + H2O <=> D-Fructose 6-phosphate + Orthophosphate (R00762, EC 3.1.3.11). Catalysed by fructose-1,6-bisphosphatase II: glpX (MALV_48430).
Step 7: D-Fructose 6-phosphate + D-Glyceraldehyde 3-phosphate <=> D-Erythrose 4-phosphate + D-Xylulose 5-phosphate. Reaction R01067 (tkt), as in step 8 of reaction sequence 1.
Step 8: D-Erythrose 4-phosphate + Glycerone phosphate <=> Sedoheptulose 1,7-bisphosphate. Sedoheptulose 1,7-bisphosphate <=> Glycerone phosphate + D-Erythrose 4-phosphate (R01829, EC 4.1.2.13). Catalysed by fructose-bisphosphate aldolase, class I: MALV_07090; fructose-bisphosphate aldolase, class II: fbaA.
Step 9: From the product of step 7: D-Erythrose 4-phosphate + D-Fructose 6-phosphate <=> Sedoheptulose 7-phosphate + D-Glyceraldehyde 3-phosphate. Reaction R08575 (tal), as in step 7 of reaction sequence 1.
Step 10: From the product of step 8: Sedoheptulose 1,7-bisphosphate <=> Sedoheptulose 7-phosphate. Reaction R01845.
Step 11: Sedoheptulose 7-phosphate + D-Glyceraldehyde 3-phosphate <=> D-Ribose 5-phosphate + D-Xylulose 5-phosphate. Reaction R01641 (tkt), as in step 6 of reaction sequence 1.
Step 12: D-Ribose 5-phosphate <=> D-Ribulose 5-phosphate. Reaction R01056 (MALV_54620), as in step 5 of reaction sequence 1.
Step 13: From the product of step 11: D-Xylulose 5-phosphate <=> D-Ribulose 5-phosphate. Reaction R01529 (rpe), as in step 4 of reaction sequence 1.
Step 14: D-Ribulose 5-phosphate <=> D-Ribulose 1,5-bisphosphate. Reaction R01523.

Reaction sequence 9 (genes listed for only part of it):
Step 1: Acetyl-CoA <=> Pyruvate. 2 Reduced ferredoxin + Acetyl-CoA + CO2 + 2 H+ <=> 2 Oxidized ferredoxin + Pyruvate + CoA (R01196, EC 1.2.7.11). Catalysed by 2-oxoglutarate/2-oxoacid ferredoxin oxidoreductase subunit alpha: MALV_54760; 2-oxoglutarate/2-oxoacid ferredoxin oxidoreductase subunit beta: orB (MALV_54770).
Step 2: Pyruvate <=> Phosphoenolpyruvate. Reaction R00199 or R00206.
Step 3: Phosphoenolpyruvate <=> Oxaloacetate. Orthophosphate + Oxaloacetate <=> H2O + Phosphoenolpyruvate + CO2 (R00345, EC 4.1.1.31). Catalysed by phosphoenolpyruvate carboxylase: ppc (MALV_10410).
* Alternative to steps 2-3: Pyruvate <=> Oxaloacetate. ATP + Pyruvate + HCO3- <=> ADP + Orthophosphate + Oxaloacetate (R00344, EC 6.4.1.1). Catalysed by pyruvate carboxylase: pyc_1 (MALV_15460), pyc_2 (MALV_54280).
Step 4: Oxaloacetate <=> (S)-Malate. Reaction R00342.
Step 5: (S)-Malate <=> Fumarate. Reaction R01082 (fumC), as in step 7 of reaction sequence 5.
Step 6: Fumarate <=> Succinate. Reaction R02164 (sdhA_1, sdhA_2, sdhB, MALV_32420, sdhC, MALV_20780), as in step 6 of reaction sequence 5.
Step 7: Succinate <=> Succinyl-CoA. ATP + Succinate + CoA <=> ADP + Orthophosphate + Succinyl-CoA (R00405, EC 6.2.1.5). Catalysed by succinyl-CoA synthetase alpha subunit: sucD (MALV_46080); succinyl-CoA synthetase beta subunit: sucC (MALV_46070).
Step 8: Succinyl-CoA <=> 2-Oxoglutarate. 2 Reduced ferredoxin + Succinyl-CoA + CO2 + 2 H+ <=> 2 Oxidized ferredoxin + 2-Oxoglutarate + CoA (R01197, EC 1.2.7.11, 1.2.7.3). Catalysed by 2-oxoglutarate/2-oxoacid ferredoxin oxidoreductase subunit alpha: MALV_54760; 2-oxoglutarate/2-oxoacid ferredoxin oxidoreductase subunit beta: orB.
Step 9: 2-Oxoglutarate <=> Isocitrate. Isocitrate + NADP+ <=> 2-Oxoglutarate + CO2 + NADPH + H+ (R00267, EC 1.1.1.42). Catalysed by isocitrate dehydrogenase: MALV_22340.
Step 10: Isocitrate <=> cis-Aconitate. Isocitrate <=> cis-Aconitate + H2O (R01900, EC 4.2.1.3). Catalysed by aconitate hydratase: acnA, MALV_26690, MALV_32450.
Step 11: cis-Aconitate <=> Citrate. Citrate <=> cis-Aconitate + H2O (R01325, EC 4.2.1.3). Catalysed by aconitate hydratase: acnA, MALV_26690, MALV_32450.
Step 12: Citrate <=> (3S)-Citryl-CoA. Reaction R01322.
Step 13: (3S)-Citryl-CoA <=> Oxaloacetate + Acetyl-CoA. Reaction R00354.

Reaction sequence 10:
Step 1: Phenylacetic acid <=> Phenylacetyl-CoA. ATP + Phenylacetic acid + CoA <=> AMP + Diphosphate + Phenylacetyl-CoA (R02539, EC 6.2.1.30). Catalysed by phenylacetate-CoA ligase: MALV_27890.
Step 2: Phenylacetyl-CoA <=> 2-(1,2-Epoxy-1,2-dihydrophenyl)acetyl-CoA. Phenylacetyl-CoA + Oxygen + NADPH + H+ <=> 2-(1,2-Epoxy-1,2-dihydrophenyl)acetyl-CoA + H2O + NADP+ (R09838, EC 1.14.13.149). Catalysed by ring-1,2-phenylacetyl-CoA epoxidase subunit PaaA: MALV_27940; ring-1,2-phenylacetyl-CoA epoxidase subunit PaaB: MALV_27930; ring-1,2-phenylacetyl-CoA epoxidase subunit PaaC: MALV_27920; ring-1,2-phenylacetyl-CoA epoxidase subunit PaaD: MALV_27910; ring-1,2-phenylacetyl-CoA epoxidase subunit PaaE: MALV_27900.
Step 3: 2-(1,2-Epoxy-1,2-dihydrophenyl)acetyl-CoA <=> 2-Oxepin-2(3H)-ylideneacetyl-CoA (R09837, EC 5.3.3.18). Catalysed by 2-(1,2-epoxy-1,2-dihydrophenyl)acetyl-CoA isomerase: MALV_02530, MALV_13710, MALV_17110, MALV_21190, MALV_27950, MALV_35750.
Step 4: 2-Oxepin-2(3H)-ylideneacetyl-CoA <=> 3-Oxo-5,6-dehydrosuberyl-CoA semialdehyde. 2-Oxepin-2(3H)-ylideneacetyl-CoA + H2O <=> 3-Oxo-5,6-dehydrosuberyl-CoA semialdehyde (R09836, EC 3.3.2.12). Catalysed by oxepin-CoA hydrolase / 3-oxo-5,6-dehydrosuberyl-CoA semialdehyde dehydrogenase: MALV_28000.
Step 5: 3-Oxo-5,6-dehydrosuberyl-CoA semialdehyde <=> 3-Oxo-5,6-dehydrosuberyl-CoA. 3-Oxo-5,6-dehydrosuberyl-CoA semialdehyde + NADP+ + H2O <=> 3-Oxo-5,6-dehydrosuberyl-CoA + NADPH + H+ (R09820, EC 1.2.1.91). Catalysed by oxepin-CoA hydrolase / 3-oxo-5,6-dehydrosuberyl-CoA semialdehyde dehydrogenase: MALV_28000.
Step 6: 3-Oxo-5,6-dehydrosuberyl-CoA <=> 5-Carboxy-2-pentenoyl-CoA. 3-Oxo-5,6-dehydrosuberyl-CoA + CoA <=> 5-Carboxy-2-pentenoyl-CoA + Acetyl-CoA (R09839, EC 2.3.1.223). Catalysed by 2-(1,2-epoxy-1,2-dihydrophenyl)acetyl-CoA isomerase: MALV_02530, MALV_13710, MALV_17110, MALV_21190, MALV_27950, MALV_35750.
Step 7: 5-Carboxy-2-pentenoyl-CoA <=> (3S)-3-Hydroxyadipyl-CoA. 5-Carboxy-2-pentenoyl-CoA + H2O <=> (3S)-3-Hydroxyadipyl-CoA (R06942, EC 4.2.1.17). Catalysed by enoyl-CoA hydratase: MALV_10160, MALV_16200, MALV_48070, MALV_54030; 3-hydroxyacyl-CoA dehydrogenase / enoyl-CoA hydratase / 3-hydroxybutyryl-CoA epimerase: MALV_44630.
Step 8: (3S)-3-Hydroxyadipyl-CoA <=> 3-Oxoadipyl-CoA. (3S)-3-Hydroxyadipyl-CoA + NAD+ <=> 3-Oxoadipyl-CoA + NADH + H+ (R06941, EC 1.1.1.157, 1.1.1.35). Catalysed by 3-hydroxyacyl-CoA dehydrogenase: MALV_34090; 3-hydroxybutyryl-CoA dehydrogenase: MALV_27720, MALV_27960; 3-hydroxyacyl-CoA dehydrogenase / enoyl-CoA hydratase / 3-hydroxybutyryl-CoA epimerase: MALV_44630.
Step 9: 3-Oxoadipyl-CoA <=> Succinyl-CoA. Succinyl-CoA + Acetyl-CoA <=> CoA + 3-Oxoadipyl-CoA (R00829, EC 2.3.1.16). Catalysed by acetyl-CoA acyltransferase: MALV_11320, atoB_1 (MALV_21720), MALV_35670, atoB_2 (MALV_36070), ltp1_2 (MALV_47980), MALV_48790, atoB_3 (MALV_51890), MALV_52720.

Reaction sequence 11:
Step 1: 5-Amino-6-(1-D-ribitylamino)uracil <=> 5-Amino-5-(4-hydroxybenzyl)-6-(D-ribitylimino)-5,6-dihydrouracil. 5-Amino-6-(1-D-ribitylamino)uracil + L-Tyrosine + S-Adenosyl-L-methionine <=> 5-Amino-5-(4-hydroxybenzyl)-6-(D-ribitylimino)-5,6-dihydrouracil + Iminoglycine + L-Methionine + 5'-Deoxyadenosine (R12161, EC 2.5.1.147). Catalysed by FO synthase: fbiC (MALV_49400).
Step 2: 5-Amino-5-(4-hydroxybenzyl)-6-(D-ribitylimino)-5,6-dihydrouracil <=> 7,8-Didemethyl-8-hydroxy-5-deazariboflavin. 5-Amino-5-(4-hydroxybenzyl)-6-(D-ribitylimino)-5,6-dihydrouracil + S-Adenosyl-L-methionine <=> 7,8-Didemethyl-8-hydroxy-5-deazariboflavin + Ammonia + L-Methionine + 5'-Deoxyadenosine (R12162, EC 4.3.1.32). Catalysed by FO synthase: fbiC.
Step 3: New starting compound: (2S)-2-Phospholactate <=> (2S)-Lactyl-2-diphospho-5'-guanosine. (2S)-2-Phospholactate + GTP <=> (2S)-Lactyl-2-diphospho-5'-guanosine + Diphosphate (R09397, EC 2.7.7.68). Catalysed by 2-phospho-L-lactate/phosphoenolpyruvate guanylyltransferase: cofC (MALV_15640).
Step 4: (2S)-Lactyl-2-diphospho-5'-guanosine + 7,8-Didemethyl-8-hydroxy-5-deazariboflavin <=> Coenzyme F420-0. 7,8-Didemethyl-8-hydroxy-5-deazariboflavin + (2S)-Lactyl-2-diphospho-5'-guanosine <=> Coenzyme F420-0 + GMP (R09398, EC 2.7.8.28). Catalysed by LPPG:FO 2-phospho-L-lactate transferase: cofD (MALV_19530).
Step 5: Coenzyme F420-0 <=> Coenzyme F420-1. Coenzyme F420-0 + GTP + L-Glutamate <=> Coenzyme F420-1 + GDP + Orthophosphate (R09399, EC 6.3.2.31). Catalysed by dehydro coenzyme F420 reductase / coenzyme F420-0:L-glutamate ligase / coenzyme F420-1:gamma-L-glutamate ligase: fbiB (MALV_19540).
Step 6: Coenzyme F420-1 <=> Coenzyme F420. Coenzyme F420-1 + GTP + L-Glutamate <=> Coenzyme F420 + GDP + Orthophosphate (R09400, EC 6.3.2.34). Catalysed by dehydro coenzyme F420 reductase / coenzyme F420-0:L-glutamate ligase / coenzyme F420-1:gamma-L-glutamate ligase: fbiB.

Reaction sequence 12 (genes listed for only part of it):
Step 1: Nitrate <=> Nitrite. Reaction R00798 (MALV_49240, narH, narI), as in step 1 of reaction sequence 6.
Step 2: Nitrite <=> Nitric oxide. Nitric oxide + H2O + Ferricytochrome c <=> Nitrite + Ferrocytochrome c + H+ (R00783, EC 1.7.2.1). Catalysed by nitrite reductase (NO-forming): MALV_18610. Alternatively: Nitric oxide + H2O + Oxidized azurin <=> Nitrite + Reduced azurin + H+ (R00785, EC 1.7.2.1). Catalysed by nitrite reductase (NO-forming): MALV_18610.
Step 3: Nitric oxide <=> Nitrous oxide. 2 Nitric oxide + 2 Ferrocytochrome c + 2 H+ <=> Nitrous oxide + 2 Ferricytochrome c + H2O (R00294, EC 1.7.2.5). Catalysed by nitric oxide reductase subunit B: MALV_49470.
Step 4: Nitrous oxide <=> Nitrogen. Reaction R02804.

Further reactions:
* Acetyl-CoA <=> Malonyl-CoA. ATP + Acetyl-CoA + HCO3- <=> ADP + Orthophosphate + Malonyl-CoA (R00742, EC 6.4.1.2). Catalysed by acetyl-CoA carboxylase biotin carboxyl carrier protein: MALV_19120; acetyl-CoA/propionyl-CoA/long-chain acyl-CoA carboxylase, biotin carboxylase, biotin carboxyl carrier protein: bccA (MALV_19970); acetyl-CoA/propionyl-CoA carboxylase carboxyl transferase subunit: MALV_02260.
* 3-Hydroxypropionyl-CoA <=> Propenoyl-CoA. 3-Hydroxypropionyl-CoA <=> Propenoyl-CoA + H2O (R03045, EC 4.2.1.17). Catalysed by enoyl-CoA hydratase: MALV_10160, MALV_16200, MALV_48070, MALV_54030; 3-hydroxyacyl-CoA dehydrogenase / enoyl-CoA hydratase / 3-hydroxybutyryl-CoA epimerase: MALV_44630.
* Propanoyl-CoA <=> (S)-Methylmalonyl-CoA. ATP + Propanoyl-CoA + HCO3- <=> ADP + Orthophosphate + (S)-Methylmalonyl-CoA (R01859, EC 6.4.1.3). Catalysed by acetyl-CoA/propionyl-CoA/long-chain acyl-CoA carboxylase, biotin carboxylase, biotin carboxyl carrier protein: bccA; acetyl-CoA/propionyl-CoA carboxylase carboxyl transferase subunit: MALV_02260; propionyl-CoA/long-chain acyl-CoA carboxylase carboxyl transferase subunit: MALV_19910; acyl-CoA carboxylase epsilon subunit: MALV_19920.
* (S)-Methylmalonyl-CoA <=> (R)-Methylmalonyl-CoA. (R)-Methylmalonyl-CoA <=> (S)-Methylmalonyl-CoA (R02765, EC 5.1.99.1). Catalysed by methylmalonyl-CoA/ethylmalonyl-CoA epimerase: mce (MALV_51220).
* (R)-Methylmalonyl-CoA <=> Succinyl-CoA (R00833, EC 5.4.99.2). Catalysed by methylmalonyl-CoA mutase: MALV_09920, mutA (MALV_09930); methylmalonyl-CoA mutase, N-terminal domain: MALV_51780; methylmalonyl-CoA mutase, C-terminal domain: MALV_51790.
* 2-Methylfumaryl-CoA <=> 3-Methylfumaryl-CoA (R09283, EC 5.4.1.3). Catalysed by 2-methylfumaryl-CoA isomerase: MALV_15080.
* Crotonoyl-CoA <=> (S)-3-Hydroxybutanoyl-CoA. (S)-3-Hydroxybutanoyl-CoA <=> Crotonoyl-CoA + H2O (R03026, EC 4.2.1.17). Catalysed by enoyl-CoA hydratase: MALV_10160, MALV_16200, MALV_48070, MALV_54030; 3-hydroxyacyl-CoA dehydrogenase / enoyl-CoA hydratase / 3-hydroxybutyryl-CoA epimerase: MALV_44630.
* (S)-3-Hydroxybutanoyl-CoA <=> Acetoacetyl-CoA. (S)-3-Hydroxybutanoyl-CoA + NAD+ <=> Acetoacetyl-CoA + NADH + H+ (R01975, EC 1.1.1.35). Catalysed by 3-hydroxyacyl-CoA dehydrogenase: MALV_34090; 3-hydroxyacyl-CoA dehydrogenase / enoyl-CoA hydratase / 3-hydroxybutyryl-CoA epimerase: MALV_44630.
* Acetoacetyl-CoA <=> Acetyl-CoA. 2 Acetyl-CoA <=> CoA + Acetoacetyl-CoA (R00238, EC 2.3.1.16, 2.3.1.9). Catalysed by acetyl-CoA C-acetyltransferase: MALV_06380, MALV_17240, MALV_22060, MALV_32640, MALV_36110, MALV_40310, MALV_42470, MALV_42580, MALV_42980, MALV_44620, MALV_46160, MALV_48100, MALV_51230; acetyl-CoA acyltransferase: MALV_11320, atoB_1, MALV_35670, atoB_2, ltp1_2, MALV_48790, atoB_3, MALV_52720.
* (2S)-Ethylmalonyl-CoA <=> (2R)-Ethylmalonyl-CoA (R09979, EC 5.1.99.1). Catalysed by methylmalonyl-CoA/ethylmalonyl-CoA epimerase: mce.
* Oxaloacetate + Acetyl-CoA <=> Citrate. Citrate + CoA <=> Acetyl-CoA + H2O + Oxaloacetate (R00351, EC 2.3.3.1, 2.3.3.5). Catalysed by citrate synthase: MALV_45040, gltA (MALV_45070), gltA1.
* Isocitrate <=> Oxalosuccinate. Isocitrate + NADP+ <=> Oxalosuccinate + NADPH + H+ (R01899, EC 1.1.1.42). Catalysed by isocitrate dehydrogenase: MALV_22340.

This pathway is Microbial metabolism in diverse environments - Mycolicibacterium alvei.
KEGG pathway malv01120
Class: Pathway map
